One subsystem of Path2Models BMID000000141368, a genome-scale metabolic model of Pelodictyon phaeoclathratiforme (strain DSM 5477 / BU-1): 2 reactions and 4 genes.
The model assigns no subsystems; reactions are grouped by the KEGG pathway of their KEGG reaction, so a group may be only a fragment of its pathway. Arrows are two-way because the pipeline did not curate directions.

reaction | equation | compartment | EC | gene rule | PMID
D-alanine:D-alanine ligase (ADP-forming) | H(+) + D-alanyl-D-alanine + ADP + phosphate ⇌ 2 D-alanine zwitterion + ATP | intracellular | 6.3.2.4 | Ppha_1631 or MetaCyc_GHBF_1662_MONOMER | -
alanine racemase | D-alanine zwitterion ⇌ L-alanine zwitterion | intracellular | 5.1.1.1 | Ppha_2554 or MetaCyc_GHBF_2600_MONOMER | -

Subsystem: D-Alanine metabolism